Cysteine and methionine metabolism in Levilactobacillus parabrevis ATCC 53295
Subsystem of Lactobacillus parabrevis ATCC 53295 (Tjmoutinho/Lactobacillus), a genome-scale metabolic model of Levilactobacillus parabrevis ATCC 53295. It holds 5 reactions and 6 genes.
The model file names no subsystems; reactions are grouped by the subsystem or pathway that their identifiers have in BiGG, VMH, KEGG or MetaCyc, so a group may be only a fragment of its pathway.

1. Methylthioadenosine methylthioribohydrolase, EC 3.2.2.16, 3.2.2.9
   H2O + 5-Methylthioadenosine <-> Adenine + 5-Methylthio-D-ribose  (cytosol)
   Genes: 1267003_._4_._peg_._2321 and 1267003_._4_._peg_._2321

2. S-Adenosyl-L-homocysteine homocysteinylribohydrolase, EC 3.2.2.9
   H2O + S-Adenosyl-homocysteine <-> Adenine + S-Ribosylhomocysteine  (cytosol)
   Genes: 1267003_._4_._peg_._2321 and 1267003_._4_._peg_._2321

3. ATP:L-methionine S-adenosyltransferase, EC 2.5.1.6
   H2O + ATP + L-Methionine -> Phosphate + PPi + S-Adenosyl-L-methionine + H+  (cytosol)
   Genes: 1267003_._4_._peg_._463

4. 3-Mercaptolactate:NAD+ oxidoreductase, EC 1.1.1.27
   NAD + 3-Mercaptolactate <-> NADH + H+ + Mercaptopyruvate  (cytosol)
   Genes: 1267003_._4_._peg_._1776 or 1267003_._4_._peg_._2293

5. S-Adenosyl-L-homocysteine hydrolase, EC 3.3.1.1
   H2O + S-Adenosyl-homocysteine <-> Homocysteine + Adenosine  (cytosol)
   Genes: 1267003_._4_._peg_._2116 or 1267003_._4_._peg_._2154